Cardiolipin Biosynthesis CL(i-12:0/a-13:0/a-21:0/i-12:0)[rac] (SMP0589174)

Organism: Rattus norvegicus
Category: Metabolite Pathway / Metabolic
Propagated by homology from SMP0356892

Summary:
Cardiolipin (CL) is an important component of the inner mitochondrial membrane where it constitutes about 20% of the total lipid composition. It is essential for the optimal function of numerous enzymes that are involved in mitochondrial energy metabolism (Wikipedia). Cardiolipin biosynthesis occurs mainly in the mitochondria, but there also exists an alternative synthesis route for CDP-diacylglycerol that takes place in the endoplasmic reticulum. This second route may supplement this pathway. All membrane-localized enzymes are coloured dark green in the image. First, dihydroxyacetone phosphate (or glycerone phosphate) from glycolysis is used by the cytosolic enzyme glycerol-3-phosphate dehydrogenase [NAD(+)] to synthesize sn-glycerol 3-phosphate. Second, the mitochondrial outer membrane enzyme glycerol-3-phosphate acyltransferase esterifies an acyl-group to the sn-1 position of sn-glycerol 3-phosphate to form 1-acyl-sn-glycerol 3-phosphate (lysophosphatidic acid or LPA). Third, the enzyme 1-acyl-sn-glycerol-3-phosphate acyltransferase converts LPA into phosphatidic acid (PA or 1,2-diacyl-sn-glycerol 3-phosphate) by esterifying an acyl-group to the sn-2 position of the glycerol backbone. PA is then transferred to the inner mitochondrial membrane to continue cardiolipin synthesis. Fourth, magnesium-dependent phosphatidate cytidylyltransferase catalyzes the conversion of PA into CDP-diacylglycerol. Fifth, CDP-diacylglycerol--glycerol-3-phosphate 3-phosphatidyltransferase synthesizes phosphatidylglycerophosphate (PGP). Sixth, phosphatidylglycerophosphatase and protein-tyrosine phosphatase dephosphorylates PGP to form phosphatidylglycerol (PG). Last, cardiolipin synthase catalyzes the synthesis of cardiolipin by transferring a phosphatidyl group from a second CDP-diacylglycerol to PG. It requires a divalent metal cation cofactor.

References:
PMID 15057822, PMID 22673903, PMID 15489334, PMID 15632090